One subsystem of Lplantarum.tcds.top4.gramPosN.cim8.manual (NoraBeier/cAAMsGEMs_of_SIHUMIx), a genome-scale metabolic model of an organism or community that the file does not name: 5 reactions.
The model file names no subsystems; reactions are grouped by the subsystem or pathway that their identifiers have in BiGG, VMH, KEGG or MetaCyc, so a group may be only a fragment of its pathway.

1. AM2Et
   2-Aminoethylphosphonate [extracellular space] => 2-Aminoethylphosphonate [cytosol]

2. Release of biotin across the basolatral membrane
   Biotin [cytosol] <=> Biotin [extracellular space]

3. DHPt
   4,5-dihydroxy-2,3-pentanedione [cytosol] => 4,5-dihydroxy-2,3-pentanedione [extracellular space]

4. Succinate transport via diffusion
   Succinate [extracellular space] <=> Succinate [cytosol]

5. Thiamine transprot (passive - red blood cell)
   Thiamin [extracellular space] <=> Thiamin [cytosol]

Subsystem: Transport of unknown mechanism